One subsystem of KBase model GCF_000016765.1, a genome-scale metabolic model of Rhizorhabdus wittichii RW1: 10 reactions.
The model file names no subsystems; reactions are grouped by the subsystem or pathway that their identifiers have in BiGG, VMH, KEGG or MetaCyc, so a group may be only a fragment of its pathway.

1. LPS heptose kinase I (LPS core synthesis)
   ATP + heptosyl-heptosyl-kdo2-lipidA -> ADP + 4 H+ + phospho-heptosyl-heptosyl-kdo2-lipidA  (cytosol)

2. heptosyltransferase III (LPS core synthesis)
   ADP-L-glycero-D-manno-heptose + phospho-heptosyl-heptosyl-kdo2-lipidA -> ADP + heptosyl-phospho-heptosyl-heptosyl-kdo2-lipidA  (cytosol)

3. LPS heptose kinase II (LPS core synthesis)
   ATP + heptosyl-phospho-heptosyl-heptosyl-kdo2-lipidA -> ADP + H+ + phospho-heptosyl-phospho-heptosyl-heptosyl-kdo2-lipidA  (cytosol)

4. 3-deoxy-D-manno-octulosonic acid transferase III (LPS core biosynthesis)
   CMP-KDO + phospho-heptosyl-phospho-heptosyl-heptosyl-kdo2-lipidA -> CMP + H+ + kdo-phospho-heptosyl-phospho-heptosyl-heptosyl-kdo2-lipidA  (cytosol)

5. rhamnosyltransferase I (LPS core biosynthesis)
   4 H+ + dTDP-rhamnose + kdo-phospho-heptosyl-phospho-heptosyl-heptosyl-kdo2-lipidA -> dTDP + inner core oligosaccharide lipid A  (cytosol)

6. glucosyltransferase I (LPS core synthesis)
   UDP-glucose + inner core oligosaccharide lipid A -> UDP + 4 H+ + glucosyl-inner core oligosaccharide lipid A  (cytosol)

7. galactosyltransferase I (LPS core synthesis)
   UDP-glucose + glucosyl-inner core oligosaccharide lipid A -> UDP + galactosyl-glucosyl-inner core oligosaccharide lipid A  (cytosol)

8. glucosyltransferase II (LPS core synthesis)
   UDP-glucose + galactosyl-glucosyl-inner core oligosaccharide lipid A -> UDP + glucosyl-galactosyl-glucosyl-inner core oligosaccharide lipid A  (cytosol)

9. glucosyltransferase III (LPS core synthesis)
   UDP-glucose + glucosyl-galactosyl-glucosyl-inner core oligosaccharide lipid A -> UDP + glucosyl-glucosyl-galactosyl-glucosyl-inner core oligosaccharide lipid A  (cytosol)

10. heptosyltransferase IV (LPS core synthesis)
   ADP-L-glycero-D-manno-heptose + glucosyl-glucosyl-galactosyl-glucosyl-inner core oligosaccharide lipid A -> ADP + core oligosaccharide lipid A  (cytosol)

Subsystem: Lipopolysaccharide Biosynthesis / Recycling